One subsystem of Diaphorobacter-nitroreducens (paromita98/RECONSTRUCTION-OF-GENOME-SCALE-METABOLIC-MODEL), a genome-scale metabolic model of Diaphorobacter nitroreducens: 59 reactions and 2 genes.

1. Butanoate:CoA ligase (AMP-forming), EC 6.2.1.3
   ATP + CoA + Butyrate -> PPi + H+ + AMP + Butyryl-CoA  (cytosol)
   Genes: NZ_CP016278_1_2692444_2694141 or NZ_CP016278_1_3506630_3508318

2. FACOAL140(ISO), EC 6.2.1.3
   ATP + CoA + fa1 -> PPi + AMP + fa1coa  (cytosol)
   Genes: NZ_CP016278_1_2692444_2694141 or NZ_CP016278_1_3506630_3508318

3. FACOAL150(anteiso), EC 6.2.1.3
   ATP + CoA + fa4 -> PPi + AMP + fa4coa  (cytosol)
   Genes: NZ_CP016278_1_2692444_2694141 or NZ_CP016278_1_3506630_3508318

4. FACOAL150(ISO), EC 6.2.1.3
   ATP + CoA + fa3 -> PPi + AMP + fa3coa  (cytosol)
   Genes: NZ_CP016278_1_2692444_2694141 or NZ_CP016278_1_3506630_3508318

5. FACOAL160(ISO), EC 6.2.1.3
   ATP + CoA + fa6 -> PPi + AMP + fa6coa  (cytosol)
   Genes: NZ_CP016278_1_2692444_2694141 or NZ_CP016278_1_3506630_3508318

6. FACOAL170(anteiso), EC 6.2.1.3
   ATP + CoA + fa12 -> PPi + AMP + fa12coa  (cytosol)
   Genes: NZ_CP016278_1_2692444_2694141 or NZ_CP016278_1_3506630_3508318

7. FACOAL170(ISO), EC 6.2.1.3
   ATP + CoA + fa11 -> PPi + AMP + fa11coa  (cytosol)
   Genes: NZ_CP016278_1_2692444_2694141 or NZ_CP016278_1_3506630_3508318

8. Phosphatidylcholine 2-acylhydrolase, EC 3.1.1.4
   H2O + Lecithin <-> H+ + Carboxylic acid + 2-Lysolecithin  (cytosol)

9. Plasmenylethanolamine 2-acylhydrolase, EC 3.1.1.4
   H2O + Plasmenylethanolamine <-> H+ + Carboxylic acid + 1-Alkenylglycerophosphoethanolamine  (cytosol)

10. Plasmanylcholine 2-acylhydrolase, EC 3.1.1.4
   H2O + 1-Radyl-2-acyl-sn-glycero-3-phosphocholine <-> H+ + Carboxylic acid + 1-Alkyl-sn-glycero-3-phosphocholine  (cytosol)

11. Plasmenylcholine 2-acylhydrolase, EC 3.1.1.4
   H2O + Plasmenylcholine <-> H+ + Carboxylic acid + 1-Alkenylglycerophosphocholine  (cytosol)

12. Plasmenylcholine 2-acylhydrolase, EC 3.1.1.4
   H2O + Plasmenylcholine <-> H+ + Alkanate + 1-Alkenylglycerophosphocholine  (cytosol)

13. fatty-acid-CoA ligase (decanoate transport via vectoral Co-A coupling), EC 6.2.1.3
   ATP [cytosol] + CoA [cytosol] + H+ [extracellular space] + Decanoate [extracellular space] -> PPi [cytosol] + 2 H+ [cytosol] + AMP [cytosol] + Decanoyl-CoA [cytosol]
   Genes: NZ_CP016278_1_2692444_2694141 or NZ_CP016278_1_3506630_3508318

14. fatty-acid-CoA ligase (dodecanoate transport via vectoral Co-A coupling), EC 6.2.1.3
   ATP [cytosol] + CoA [cytosol] + H+ [extracellular space] + ddca [extracellular space] -> PPi [cytosol] + 2 H+ [cytosol] + AMP [cytosol] + Lauroyl-CoA [cytosol]
   Genes: NZ_CP016278_1_2692444_2694141 or NZ_CP016278_1_3506630_3508318

15. fatty-acid-CoA ligase (tetradecanoate transport via vectoral Co-A coupling), EC 6.2.1.3
   ATP [cytosol] + CoA [cytosol] + H+ [extracellular space] + Myristic acid [extracellular space] -> PPi [cytosol] + 2 H+ [cytosol] + AMP [cytosol] + Myristoyl-CoA [cytosol]
   Genes: NZ_CP016278_1_2692444_2694141 or NZ_CP016278_1_3506630_3508318

16. fatty-acid-CoA ligase (tetradecenoate transport via vectoral Co-A coupling), EC 6.2.1.3
   ATP [cytosol] + CoA [cytosol] + H+ [extracellular space] + tetradecenoate [extracellular space] -> PPi [cytosol] + H+ [cytosol] + AMP [cytosol] + Tetradecenoyl-CoA [cytosol]
   Genes: NZ_CP016278_1_2692444_2694141 or NZ_CP016278_1_3506630_3508318

17. fatty-acid-CoA ligase (hexadecanoate transport via vectoral Co-A coupling), EC 6.2.1.3
   ATP [cytosol] + CoA [cytosol] + H+ [extracellular space] + Palmitate [extracellular space] -> PPi [cytosol] + 2 H+ [cytosol] + AMP [cytosol] + Palmitoyl-CoA [cytosol]
   Genes: NZ_CP016278_1_2692444_2694141 or NZ_CP016278_1_3506630_3508318

18. fatty-acid-CoA ligase (hexadecenoate transport via vectoral Co-A coupling), EC 6.2.1.3
   ATP [cytosol] + CoA [cytosol] + H+ [extracellular space] + hexadecenoate [extracellular space] -> PPi [cytosol] + H+ [cytosol] + AMP [cytosol] + Hexadecenoyl-CoA [cytosol]
   Genes: NZ_CP016278_1_2692444_2694141 or NZ_CP016278_1_3506630_3508318

19. fatty-acid-CoA ligase (octadecanoate transport via vectoral Co-A coupling), EC 6.2.1.3
   ATP [cytosol] + CoA [cytosol] + H+ [extracellular space] + ocdca [extracellular space] -> PPi [cytosol] + 2 H+ [cytosol] + AMP [cytosol] + strcoa [cytosol]
   Genes: NZ_CP016278_1_2692444_2694141 or NZ_CP016278_1_3506630_3508318

20. fatty-acid-CoA ligase (octadecenoate transport via vectoral Co-A coupling), EC 6.2.1.3
   ATP [cytosol] + CoA [cytosol] + H+ [extracellular space] + octadecenoate [extracellular space] -> PPi [cytosol] + H+ [cytosol] + AMP [cytosol] + Octadecenoyl-CoA [cytosol]
   Genes: NZ_CP016278_1_2692444_2694141 or NZ_CP016278_1_3506630_3508318

21. fatty-acid-CoA ligase (hexanoate transport via vectoral Co-A coupling), EC 6.2.1.3
   ATP [cytosol] + CoA [cytosol] + H+ [extracellular space] + Hexanoate [extracellular space] -> PPi [cytosol] + 2 H+ [cytosol] + AMP [cytosol] + Hexanoyl-CoA [cytosol]
   Genes: NZ_CP016278_1_2692444_2694141 or NZ_CP016278_1_3506630_3508318

22. fatty-acid-CoA ligase (octanoate transport via vectoral Co-A coupling), EC 6.2.1.3
   ATP [cytosol] + CoA [cytosol] + H+ [extracellular space] + octanoate [extracellular space] -> PPi [cytosol] + 2 H+ [cytosol] + AMP [cytosol] + Octanoyl-CoA [cytosol]
   Genes: NZ_CP016278_1_2692444_2694141 or NZ_CP016278_1_3506630_3508318

23. Phospholipase A2 (phosphatidate, n-C12:0) (periplasm), EC 3.1.1.4
   H2O + 1,2-didodecanoyl-sn-glycerol 3-phosphate -> 2 H+ + ddca + 1-dodecanoyl-sn-glycerol 3-phosphate  (cytosol)

24. acyl-coenzyme A ligase, EC 6.2.1.3
   ATP + CoA + ddca -> PPi + H+ + AMP + Lauroyl-CoA  (cytosol)
   Genes: NZ_CP016278_1_2692444_2694141 or NZ_CP016278_1_3506630_3508318

25. Phospholipase A2 (phosphatidate, n-C14:0) (periplasm), EC 3.1.1.4
   H2O + 1,2-ditetradecanoyl-sn-glycerol 3-phosphate -> 2 H+ + Myristic acid + 1-tetradecanoyl-sn-glycerol 3-phosphate  (cytosol)

26. acyl-coenzyme A ligase, EC 6.2.1.3
   ATP + CoA + Myristic acid -> PPi + H+ + AMP + Myristoyl-CoA  (cytosol)
   Genes: NZ_CP016278_1_2692444_2694141 or NZ_CP016278_1_3506630_3508318

27. Phospholipase A2 (phosphatidate, n-C14:1) (periplasm), EC 3.1.1.4
   H2O + 1,2-ditetradec-7-enoyl-sn-glycerol 3-phosphate -> H+ + 1-tetradec-7-enoyl-sn-glycerol 3-phosphate + tetradecenoate  (cytosol)

28. Phospholipase A2 (phosphatidate, n-C16:0) (periplasm), EC 3.1.1.4
   H2O + 1,2-dihexadecanoyl-sn-glycerol 3-phosphate -> H+ + Palmitate + 1-hexadecanoyl-sn-glycerol 3-phosphate  (cytosol)

29. Palmitate:CoA ligase (AMP-forming), EC 6.2.1.3
   ATP + CoA + Palmitate -> PPi + H+ + AMP + Palmitoyl-CoA  (cytosol)
   Genes: NZ_CP016278_1_2692444_2694141 or NZ_CP016278_1_3506630_3508318

30. Phospholipase A2 (phosphatidate, n-C16:1) (periplasm), EC 3.1.1.4
   H2O + 1,2-dihexadec-9-enoyl-sn-glycerol 3-phosphate -> H+ + 1-hexadec-9-enoyl-sn-glycerol 3-phosphate + hexadecenoate  (cytosol)

31. Phospholipase A2 (phosphatidate, n-C18:0) (periplasm), EC 3.1.1.4
   H2O + 1,2-dioctadecanoyl-sn-glycerol 3-phosphate -> 2 H+ + 1-octadecanoyl-sn-glycerol 3-phosphate + ocdca  (cytosol)

32. acyl-coenzyme A ligase, EC 6.2.1.3
   ATP + CoA + ocdca -> PPi + H+ + AMP + strcoa  (cytosol)
   Genes: NZ_CP016278_1_2692444_2694141 or NZ_CP016278_1_3506630_3508318

33. Phospholipase A2 (phosphatidate, n-C18:1) (periplasm), EC 3.1.1.4
   H2O + 1,2-dioctadec-11-enoyl-sn-glycerol 3-phosphate -> H+ + 1-octadec-11-enoyl-sn-glycerol 3-phosphate + octadecenoate  (cytosol)

34. Phospholipase A2 (phosphatidylethanolamine, n-C12:0) (periplasm), EC 3.1.1.4
   H2O + phosphatidylethanolamine didodecanoyl -> H+ + ddca + 1-Acyl-sn-glycero-3-phosphoethanolamine dodecanoyl  (cytosol)

35. Phospholipase A2 (phosphatidylethanolamine, n-C14:0) (periplasm), EC 3.1.1.4
   H2O + phosphatidylethanolamine ditetradecanoyl -> H+ + Myristic acid + 1-Acyl-sn-glycero-3-phosphoethanolamine tetradecanoyl  (cytosol)

36. Phospholipase A2 (phosphatidylethanolamine, n-C14:1) (periplasm), EC 3.1.1.4
   H2O + phosphatidylethanolamine ditetradec-7-enoyl -> H+ + tetradecenoate + 1-Acyl-sn-glycero-3-phosphoethanolamine tetradec-7-enoyl  (cytosol)

37. Phospholipase A2 (phosphatidylethanolamine, n-C16:0) (periplasm), EC 3.1.1.4
   H2O + phosphatidylethanolamine dihexadecanoyl -> H+ + Palmitate + 1-Acyl-sn-glycero-3-phosphoethanolamine hexadecanoyl  (cytosol)

38. Phospholipase A2 (phosphatidylethanolamine, n-C16:1) (periplasm), EC 3.1.1.4
   H2O + phosphatidylethanolamine dihexadec-9enoyl -> H+ + hexadecenoate + 1-Acyl-sn-glycero-3-phosphoethanolamine hexadec-9-enoyl  (cytosol)

39. Phospholipase A2 (phosphatidylethanolamine, n-C18:0) (periplasm), EC 3.1.1.4
   H2O + phosphatidylethanolamine dioctadecanoyl -> H+ + ocdca + 2-Acyl-sn-glycero-3-phosphoethanolamine (n-C18:0)  (cytosol)

40. Phospholipase A2 (phosphatidylethanolamine, n-C18:1) (periplasm), EC 3.1.1.4
   H2O + phosphatidylethanolamine dioctadec-11-enoyl -> H+ + octadecenoate + L-2-Lysophosphatidylethanolamine  (cytosol)

41. Phospholipase A2 (phosphatidylglycerol, n-C12:0) (periplasm), EC 3.1.1.4
   H2O + Phosphatidylglycerol didodecanoyl -> H+ + ddca + 1-Acyl-sn-glycero-3-phosphoglycerol dodecanoyl  (cytosol)

42. Phospholipase A2 (phosphatidylglycerol, n-C14:0) (periplasm), EC 3.1.1.4
   H2O + Phosphatidylglycerol ditetradecanoyl -> H+ + Myristic acid + 1-Acyl-sn-glycero-3-phosphoglycerol tetradecanoyl  (cytosol)

43. Phospholipase A2 (phosphatidylglycerol, n-C14:1) (periplasm), EC 3.1.1.4
   H2O + Phosphatidylglycerol ditetradec-7-enoyl -> H+ + tetradecenoate + 1-Acyl-sn-glycero-3-phosphoglycerol tetradec-7-enoyl  (cytosol)

44. Phospholipase A2 (phosphatidylglycerol, n-C16:0) (periplasm), EC 3.1.1.4
   H2O + Phosphatidylglycerol dihexadecanoyl -> H+ + Palmitate + 1-Acyl-sn-glycero-3-phosphoglycerol hexadecanoyl  (cytosol)

45. Phospholipase A2 (phosphatidylglycerol, n-C16:1) (periplasm), EC 3.1.1.4
   H2O + Phosphatidylglycerol dihexadec-9-enoyl -> H+ + hexadecenoate + 1-Acyl-sn-glycero-3-phosphoglycerol hexadec-9-enoyl  (cytosol)

46. Phospholipase A2 (phosphatidylglycerol, n-C18:0) (periplasm), EC 3.1.1.4
   H2O + Phosphatidylglycerol dioctadecanoyl -> H+ + ocdca + 1-Acyl-sn-glycero-3-phosphoglycerol octadecanoyl  (cytosol)

47. Phospholipase A2 (phosphatidylglycerol, n-C18:1) (periplasm), EC 3.1.1.4
   H2O + Phosphatidylglycerol dioctadec-11-enoyl -> H+ + octadecenoate + 1-Acyl-sn-glycero-3-phosphoglycerol octadec-11-enoyl  (cytosol)

48. octanoyl-CoA ligase, EC 6.2.1.3
   ATP + CoA + octanoate -> PPi + H+ + AMP + Octanoyl-CoA  (cytosol)
   Genes: NZ_CP016278_1_2692444_2694141 or NZ_CP016278_1_3506630_3508318

49. fatty-acid--CoA ligase (octadecynoate), EC 6.2.1.3
   ATP + CoA + octadecynoate -> PPi + AMP + Octadecynoyl-CoA  (cytosol)
   Genes: NZ_CP016278_1_2692444_2694141 or NZ_CP016278_1_3506630_3508318

50. fatty-acid--CoA ligase (decanoate), peroxisomal, EC 6.2.1.3
   ATP + CoA + Decanoate -> PPi + H+ + AMP + Decanoyl-CoA  (cytosol)
   Genes: NZ_CP016278_1_2692444_2694141 or NZ_CP016278_1_3506630_3508318

51. fatty-acid--CoA ligase (Iso-C16:1), EC 6.2.1.3
   ATP + CoA + Fatty acid (Iso-C16:1) <-> PPi + H+ + AMP + Iso-C16:1 CoA  (cytosol)
   Genes: NZ_CP016278_1_2692444_2694141 or NZ_CP016278_1_3506630_3508318

52. fatty-acid--CoA ligase (anteiso-C17:1), EC 6.2.1.3
   ATP + CoA + Fatty acid (Anteiso-C17:1) <-> PPi + H+ + AMP + Anteiso-C17:1 CoA  (cytosol)
   Genes: NZ_CP016278_1_2692444_2694141 or NZ_CP016278_1_3506630_3508318

53. fatty-acid--CoA ligase (Iso-C17:1), EC 6.2.1.3
   ATP + CoA + Fatty acid (Iso-C17:1) <-> PPi + H+ + AMP + Iso-C17:1 CoA  (cytosol)
   Genes: NZ_CP016278_1_2692444_2694141 or NZ_CP016278_1_3506630_3508318

54. fatty-acid--CoA ligase (Iso-C14:0), EC 6.2.1.3
   ATP + CoA + fa1 -> PPi + AMP + Iso-C14:0 CoA  (cytosol)
   Genes: NZ_CP016278_1_2692444_2694141 or NZ_CP016278_1_3506630_3508318

55. fatty-acid--CoA ligase (anteiso-C15:0), EC 6.2.1.3
   ATP + CoA + fa4 -> PPi + AMP + Anteiso-C15:0 CoA  (cytosol)
   Genes: NZ_CP016278_1_2692444_2694141 or NZ_CP016278_1_3506630_3508318

56. fatty-acid--CoA ligase (Iso-C15:0), EC 6.2.1.3
   ATP + CoA + fa3 -> PPi + AMP + Iso-C15:0 CoA  (cytosol)
   Genes: NZ_CP016278_1_2692444_2694141 or NZ_CP016278_1_3506630_3508318

57. fatty-acid--CoA ligase (Iso-C16:0), EC 6.2.1.3
   ATP + CoA + fa6 -> PPi + AMP + Iso-C16:0 CoA  (cytosol)
   Genes: NZ_CP016278_1_2692444_2694141 or NZ_CP016278_1_3506630_3508318

58. fatty-acid--CoA ligase (Iso-C17:0), EC 6.2.1.3
   ATP + CoA + fa11 -> PPi + AMP + Iso-C17:0 CoA  (cytosol)
   Genes: NZ_CP016278_1_2692444_2694141 or NZ_CP016278_1_3506630_3508318

59. acyl coa transferase (c18:1(c9)), EC 6.2.1.3
   ATP + CoA + Oleate -> PPi + H+ + AMP + cis-octadec-9-enoyl-coa  (cytosol)
   Genes: NZ_CP016278_1_2692444_2694141 or NZ_CP016278_1_3506630_3508318

Genes: NZ_CP016278_1_2692444_2694141, NZ_CP016278_1_3506630_3508318

Subsystem: phosphatidylcholine acyl editing